One subsystem of workspaceTestingODEs20thAug (franciscozorrilla/Chalmers-iGEM2018), a genome-scale metabolic model of an organism or community that the file does not name: 69 reactions.

1. HMR 0831
   GM1 [cytosol] <-> GM1 [lysosome]

2. HMR 0913
   psychosine [cytosol] <-> psychosine [lysosome]

3. HMR_0929
   PAPS [cytosol] <-> PAPS [lysosome]

4. HMR_1917
   cholesterol [lysosome] <-> cholesterol [cytosol]

5. HMR_3987
   chitobiose [extracellular] <-> chitobiose [lysosome]

6. HMR_4907
   ADP [lysosome] + ATP [cytosol] <-> ADP [cytosol] + ATP [lysosome]

7. HMR_5047
   Pi [lysosome] <-> Pi [cytosol]

8. HMR_5048
   arginine [lysosome] <-> arginine [cytosol]

9. HMR_5049
   asparagine [lysosome] <-> asparagine [cytosol]

10. HMR_5050
   aspartate [lysosome] <-> aspartate [cytosol]

11. HMR_5051
   cysteine [lysosome] <-> cysteine [cytosol]

12. HMR_5052
   glutamine [lysosome] <-> glutamine [cytosol]

13. HMR_5053
   glycine [lysosome] <-> glycine [cytosol]

14. HMR_5054
   histidine [lysosome] <-> histidine [cytosol]

15. HMR_5055
   leucine [lysosome] <-> leucine [cytosol]

16. HMR_5056
   lysine [lysosome] <-> lysine [cytosol]

17. HMR_5057
   methionine [lysosome] <-> methionine [cytosol]

18. HMR_5058
   phenylalanine [lysosome] <-> phenylalanine [cytosol]

19. HMR_5059
   proline [lysosome] <-> proline [cytosol]

20. HMR_5060
   serine [lysosome] <-> serine [cytosol]

21. HMR_5061
   tryptophan [lysosome] <-> tryptophan [cytosol]

22. HMR_5062
   tyrosine [lysosome] <-> tyrosine [cytosol]

23. HMR_5063
   valine [lysosome] <-> valine [cytosol]

24. HMR_5064
   alanine [lysosome] <-> alanine [cytosol]

25. HMR_5065
   isoleucine [lysosome] <-> isoleucine [cytosol]

26. HMR_5066
   threonine [lysosome] <-> threonine [cytosol]

27. HMR_5067
   glutamate [lysosome] <-> glutamate [cytosol]

28. HMR_5197
   albumin [extracellular] <-> albumin [lysosome]

29. HMR_5224
   STAR [cytosol] <-> STAR [lysosome]

30. HMR_5226
   GM2A [cytosol] <-> GM2A [lysosome]

31. HMR_5228
   apocytochrome-C [cytosol] <-> apocytochrome-C [lysosome]

32. HMR_7196
   H+ [cytosol] + N-acetylneuraminate [cytosol] <-> H+ [lysosome] + N-acetylneuraminate [lysosome]

33. HMR_7224
   heparan sulfate proteoglycan [extracellular] <-> heparan sulfate proteoglycan [lysosome]

34. HMR_7374
   keratan sulfate I [extracellular] <-> keratan sulfate I [lysosome]

35. HMR_7454
   keratan sulfate II (core 2-linked) [extracellular] <-> keratan sulfate II (core 2-linked) [lysosome]

36. HMR_7483
   keratan sulfate II (core 4-linked) [extracellular] <-> keratan sulfate II (core 4-linked) [lysosome]

37. HMR_7500
   chondroitin sulfate A (GalNAc4S-GlcA) proteoglycan [extracellular] <-> chondroitin sulfate A (GalNAc4S-GlcA) proteoglycan [lysosome]

38. HMR_7512
   chondroitin sulfate B - dermatan sulfate (IdoA2S-GalNAc4S) proteoglycan [extracellular] <-> chondroitin sulfate B - dermatan sulfate (IdoA2S-GalNAc4S) proteoglycan [lysosome]

39. HMR_7524
   chondroitin sulfate C (GalNAc6S-GlcA) proteoglycan [extracellular] <-> chondroitin sulfate C (GalNAc6S-GlcA) proteoglycan [lysosome]

40. HMR_7540
   chondroitin sulfate D (GlcNAc6S-GlcA2S) proteoglycan [extracellular] <-> chondroitin sulfate D (GlcNAc6S-GlcA2S) proteoglycan [lysosome]

41. HMR_7556
   chondroitin sulfate E (GalNAc4,6diS-GlcA) proteoglycan [extracellular] <-> chondroitin sulfate E (GalNAc4,6diS-GlcA) proteoglycan [lysosome]

42. HMR_7570
   hyaluronate [extracellular] <-> hyaluronate [lysosome]

43. HMR_7581
   PA6 [extracellular] <-> PA6 [lysosome]

44. HMR_7584
   n2m2nmasn [extracellular] <-> n2m2nmasn [lysosome]

45. HMR 7711
   AMP [cytosol] <-> AMP [lysosome]

46. HMR_7714
   adenosine [cytosol] <-> adenosine [lysosome]

47. HMR 7715
   UMP [cytosol] <-> UMP [lysosome]

48. HMR_7718
   uridine [cytosol] <-> uridine [lysosome]

49. HMR 7720
   CMP [cytosol] <-> CMP [lysosome]

50. HMR_7722
   cytidine [cytosol] <-> cytidine [lysosome]

51. HMR 7724
   dTMP [cytosol] <-> dTMP [lysosome]

52. HMR_7726
   thymidine [cytosol] <-> thymidine [lysosome]

53. HMR 7727
   GMP [cytosol] <-> GMP [lysosome]

54. HMR_7729
   guanosine [cytosol] <-> guanosine [lysosome]

55. HMR_7730
   CoA [cytosol] <-> CoA [lysosome]

56. HMR_7762
   H2O2 [cytosol] <-> H2O2 [lysosome]

57. HMR_7799
   ATP [cytosol] + 4 H+ [cytosol] + H2O [cytosol] <-> ADP [cytosol] + 4 H+ [lysosome] + Pi [cytosol]

58. HMR_7924
   10-formyl-THF-glu(7) [cytosol] <-> 10-formyl-THF-glu(7) [lysosome]

59. HMR_8125
   heptaglutamyl-folate(DHF) [cytosol] <-> heptaglutamyl-folate(DHF) [lysosome]

60. HMR_8127
   heptaglutamyl-folate(THF) [cytosol] <-> heptaglutamyl-folate(THF) [lysosome]

61. HMR_8200
   alpha-GalNAc-globoside [cytosol] <-> alpha-GalNAc-globoside [lysosome]

62. HMR_8208
   sulfatide galactocerebroside [cytosol] <-> sulfatide galactocerebroside [lysosome]

63. HMR_8216
   digalactosylceramide [cytosol] <-> digalactosylceramide [lysosome]

64. HMR 8590
   maltotriose [cytosol] <-> maltotriose [lysosome]

65. HMR_8753
   methanol [cytosol] <-> methanol [lysosome]

66. HMR_8887
   glucuronate [cytosol] + H+ [cytosol] <-> glucuronate [lysosome] + H+ [lysosome]

67. HMR_8908
   H+ [cytosol] + L-iduronic acid [cytosol] <-> H+ [lysosome] + L-iduronic acid [lysosome]

68. HMR_4887
   H2O [cytosol] <-> H2O [lysosome]

69. HMR_7927
   10-formyl-THF [cytosol] <-> 10-formyl-THF [lysosome]

Subsystem: Transport, lysosomal